Transport, solvent extrusion in an organism or community that the file does not name
Subsystem of SRR9205539.asm1 (Gibbons-Lab/2021_microbiome_course_data), a genome-scale metabolic model of an organism or community that the file does not name. It holds 16 reactions and 7 genes.
The model file names no subsystems; reactions are grouped by the subsystem or pathway that their identifiers have in BiGG, VMH, KEGG or MetaCyc, so a group may be only a fragment of its pathway.

1. Ampicilin  transport out via proton antiport TtgABC system  cytoplasmexternal (APCt5)
   Ampicillin [cytosol] + H+ [periplasm] → Ampicillin [extracellular space] + H+ [cytosol]
   Genes: k141_20_28 or (k141_51_45 and k141_61_71 and k141_69_119)

2. Ampicilin  transport out via proton antiport TtgABC system  periplasmexternal (APCt6)
   Ampicillin [periplasm] + H+ [periplasm] → Ampicillin [extracellular space] + H+ [cytosol]
   Genes: k141_20_28 or (k141_51_45 and k141_61_71 and k141_69_119)

3. Chloramphenicol extrusion (CMt2ex)
   Chloramphenicol [cytosol] + H+ [periplasm] → Chloramphenicol [extracellular space] + H+ [cytosol]
   Genes: k141_20_28 or (k141_51_45 and k141_61_71 and k141_69_119)

4. Chloramphenicol extrusion via ABC system (CMtexabc)
   ATP [cytosol] + Chloramphenicol [cytosol] + H2O [cytosol] → ADP [cytosol] + Chloramphenicol [extracellular space] + H+ [cytosol] + Phosphate [cytosol]
   Genes: k141_43_114

5. Formaldehyde extrusion pump (FALDep)
   Formaldehyde [cytosol] + H+ [periplasm] → Formaldehyde [extracellular space] + H+ [cytosol]
   Genes: k141_51_47 and k141_61_71

6. Formaldehyde extrusion  pp (FALDtpp2)
   Formaldehyde [cytosol] + H+ [periplasm] → Formaldehyde [periplasm] + H+ [cytosol]
   Genes: k141_26_17

7. Indole transport out via proton antiport  cytosolexternal (INDOLEt5)
   H+ [periplasm] + Indole [cytosol] → H+ [cytosol] + Indole [extracellular space]
   Genes: k141_20_28 or (k141_51_45 and k141_61_71 and k141_69_119)

8. Indole transport out via proton antiport  periplasmexternal (INDOLEt6)
   H+ [periplasm] + Indole [periplasm] → H+ [cytosol] + Indole [extracellular space]
   Genes: k141_20_28 or (k141_51_45 and k141_61_71 and k141_69_119)

9. M xylene  transport out via proton antiport  cytosolexternal (MXYLt5)
   H+ [periplasm] + M-Xylene [cytosol] → H+ [cytosol] + M-Xylene [extracellular space]
   Genes: k141_20_28 or (k141_51_45 and k141_61_71 and k141_69_119)

10. M xylene transport out via proton antiport  periplasmexternal (MXYLt6)
   H+ [periplasm] + M-Xylene [periplasm] → H+ [cytosol] + M-Xylene [extracellular space]
   Genes: k141_20_28 or (k141_51_45 and k141_61_71 and k141_69_119)

11. Phenylethanol extrusiont via ABC system (PEALtabc)
   ATP [cytosol] + H2O [cytosol] + Phenylethyl alcohol [cytosol] → ADP [cytosol] + H+ [cytosol] + Phenylethyl alcohol [extracellular space] + Phosphate [cytosol]
   Genes: k141_43_114

12. P xylene  transport out via proton antiport  cytosolexternal (PXYLt5)
   H+ [periplasm] + P-methyltoluene [cytosol] → H+ [cytosol] + P-methyltoluene [extracellular space]
   Genes: k141_20_28 or (k141_51_45 and k141_61_71 and k141_69_119)

13. P xylene transport out via proton antiport  periplasmexternal (PXYLt6)
   H+ [periplasm] + P-methyltoluene [periplasm] → H+ [cytosol] + P-methyltoluene [extracellular space]
   Genes: k141_20_28 or (k141_51_45 and k141_61_71 and k141_69_119)

14. Toluene  transport out via proton antiport  cytosolexternal (TOLt5)
   H+ [periplasm] + Toluene [cytosol] → H+ [cytosol] + Toluene [extracellular space]
   Genes: k141_20_28 or (k141_51_45 and k141_61_71 and k141_69_119)

15. Toluene transport out via proton antiport  periplasmexternal (TOLt6)
   H+ [periplasm] + Toluene [periplasm] → H+ [cytosol] + Toluene [extracellular space]
   Genes: k141_20_28 or (k141_51_45 and k141_61_71 and k141_69_119)

16. Tetracycline transport via TtgABC  system (TTRCYCt5)
   H+ [periplasm] + Tetracycline [cytosol] → H+ [cytosol] + Tetracycline [extracellular space]
   Genes: k141_20_28 or (k141_51_45 and k141_61_71 and k141_69_119)

Genes: k141_20_28, k141_51_45, k141_61_71, k141_69_119, k141_43_114, k141_51_47, k141_26_17